ABC transporters - Arthrobacter sp. Hiyo4
KEGG pathway arty02010
Organism: Arthrobacter sp. Hiyo4 (Prokaryotes > Bacteria > Actinomycetota > Arthrobacter)
The steps and any description are KEGG's general ones. This genome's genes are matched to them by orthology.
Class: Environmental Information Processing > Membrane transport

## Interactions and regulation (reference wiring, genes placed by orthology)
Key: -> activation, -| inhibition, => induced expression, =| repressed expression, --- binding, -+- dissociation, ..> indirect effect, -/- lost interaction, ... state change.
Orthophosphate is linked to the complex of AHiyo4_03620 [pstB] + AHiyo4_03610 [pstA] + AHiyo4_03600 [pstC] + AHiyo4_03590 [pstS] (relation type not given)
Alkanesulfonate is linked to the complex of AHiyo4_38770 [ssuB] + AHiyo4_38760 [ssuC] + AHiyo4_38780 [ssuA] (relation type not given)
Hemine is linked to AHiyo4_01500 [hrtA] (relation type not given)
Fe3+ is linked to the complex of AHiyo4_06660 [afuC] + AHiyo4_06670 [afuB] + AHiyo4_06690 [afuA] (relation type not given)
Molybdate is linked to the complex of AHiyo4_47130 [modC] + AHiyo4_47140 [modB] + AHiyo4_47170 [modA] (relation type not given)
L-Glutamate is linked to the complex of AHiyo4_33950 [gluA] + AHiyo4_34020 [gluD] + AHiyo4_34000 [gluC] + AHiyo4_33970 [gluB] (relation type not given)
Maltose/Maltodextrin is linked to AHiyo4_08370 [msmX] (relation type not given)
Betaine/Choline/L-Proline is linked to the complex of AHiyo4_46720 [opuA] + AHiyo4_34430 [opuBD] group (AHiyo4_34430 [opuBD], AHiyo4_34440 [opuBD], AHiyo4_46730 [opuBD], AHiyo4_46740 [opuBD]) + AHiyo4_34410 [opuC] group (AHiyo4_34410 [opuC], AHiyo4_34420 [opuC], AHiyo4_46030 [opuC], AHiyo4_46750 [opuC]) (relation type not given)
Galactose oligosaccharide/Cyclomaltodextrin/Maltodextrin is linked to AHiyo4_08370 [msmX] (relation type not given)
L-Valine/L-Leucine/L-Isoleucine is linked to the complex of AHiyo4_13520 [livF]/AHiyo4_21770 [livF] + AHiyo4_13530 [livG] + AHiyo4_13540 [livM]/AHiyo4_21750 [livM] + AHiyo4_13550 [livH] + AHiyo4_13500 [livK] (relation type not given)
Melibiose/Raffinose/Isomaltotriose is linked to the complex of AHiyo4_08370 [msmX] + AHiyo4_37570 [msmG] + AHiyo4_37580 [msmF] + AHiyo4_37600 [msmE] (relation type not given)
Mannitol/D-Sorbitol is linked to the complex of AHiyo4_08370 [msmX] + AHiyo4_44520 [smoG] + AHiyo4_44530 [smoF] + AHiyo4_44550 [smoE] (relation type not given)
Urea is linked to the complex of AHiyo4_47800 [urtE] + AHiyo4_47810 [urtD] + AHiyo4_47820 [urtC] + AHiyo4_47830 [urtB] + AHiyo4_47840 [urtA] (relation type not given)
Sucrose/Maltose/alpha,alpha-Trehalose is linked to the complex of AHiyo4_05200 [aglE] + AHiyo4_08370 [msmX] + AHiyo4_05220 [aglG] + AHiyo4_05210 [aglF] (relation type not given)
Aldotetraouronic acid is linked to the complex of AHiyo4_07040 [lplC] + AHiyo4_07030 [lplB] + AHiyo4_07050 [lplA] (relation type not given)
Oligopeptide is linked to the complex of AHiyo4_34210 [oppF]/AHiyo4_50050 [oppF] + AHiyo4_34220 [oppC] + AHiyo4_34250 [oppB] + AHiyo4_34260 [oppA] (relation type not given)
Glutathione is linked to AHiyo4_50070 [gsiD] (relation type not given)
Cellobiose is linked to AHiyo4_08370 [msmX] (relation type not given)
alpha-1,5-L-Arabinobiose/alpha-1,5-L-Arabinotriose/alpha-1,5-L-Arabinotetraose is linked to AHiyo4_08370 [msmX] (relation type not given)
Chitobiose is linked to AHiyo4_08370 [msmX] (relation type not given)
Manganese is linked to the complex of AHiyo4_41330 [mntA] + AHiyo4_41320 [mntB] + AHiyo4_41340 [mntC] (relation type not given)
Coelichelin/Fe-enterobactin is linked to the complex of AHiyo4_49110 [fepC] + AHiyo4_49130 [fepG] (relation type not given)
D-Glucose/D-Mannose is linked to AHiyo4_08370 [msmX] (relation type not given)
Adenosine/Inosine/Uridine is linked to the complex of AHiyo4_13270 [nupC] + AHiyo4_13240 [nupA]/AHiyo4_13250 [nupA] + AHiyo4_13260 [nupB] (relation type not given)
AI-2/D-Ribose/D-Xylose is linked to the complex of AHiyo4_11740 [rbsA] + AHiyo4_11770 [rbsC]/AHiyo4_34660 [rbsC] + AHiyo4_11730 [rbsB]/AHiyo4_34650 [rbsB] (relation type not given)
Biotin is linked to the complex of AHiyo4_23370 [bioN] + AHiyo4_23390 [bioM] + AHiyo4_23400 [bioY] (relation type not given)
Biotin is linked to the complex of AHiyo4_48250 [ecfT] + AHiyo4_23400 [bioY] (relation type not given)
sn-Glycerol 3-phosphate is linked to the complex of AHiyo4_36340 [ugpE] + AHiyo4_36330 [ugpA] + AHiyo4_36350 [ugpB] (relation type not given)

## Genes
AHiyo4_38780: taurine-binding periplasmic protein [K15553]
AHiyo4_38760: bicarbonate transport system permease protein CmpB [K15554]
AHiyo4_38770: taurine import ATP-binding protein TauB [K15555; EC 7.6.2.14]
AHiyo4_47170: molybdate-binding protein [K02020]
AHiyo4_47140: molybdenum transport system permease protein ModB [K02018]
AHiyo4_47130: molybdenum import ATP-binding protein ModC [K02017; EC 7.3.2.5]
AHiyo4_06690: fe(3+)-binding periplasmic protein [K02012]
AHiyo4_06670: fe(3+)-transport system permease protein SfuB [K02011]
AHiyo4_06660: fe(3+) ions import ATP-binding protein FbpC 1 [K02010; EC 7.2.2.7]
AHiyo4_34410: substrate-Binding region of ABC-type glycine betaine transport system protein [K05845]
AHiyo4_34420: substrate-Binding region of ABC-type glycine betaine transport system protein [K05845]
AHiyo4_46030: putative osmoprotectant uptake system substrate-binding protein OsmF [K05845]
AHiyo4_46750: carnitine transport binding protein OpuCC [K05845]
AHiyo4_34430: carnitine transport permease protein OpuCB [K05846]
AHiyo4_34440: glycine betaine/carnitine/choline transport system permease protein OpuCB [K05846]
AHiyo4_46730: putative osmoprotectant uptake system permease protein YehY [K05846]
AHiyo4_46740: glycine betaine/carnitine/choline transport system permease protein OpuCB [K05846]
AHiyo4_46720: carnitine transport ATP-binding protein OpuCA [K05847; EC 7.6.2.9]
AHiyo4_08370: sn-glycerol-3-phosphate import ATP-binding protein UgpC [K10112; EC 7.5.2.-]
AHiyo4_37600: multiple sugar-binding protein [K10117]
AHiyo4_37580: probable starch degradation products transport system permease protein AmyD [K10118]
AHiyo4_37570: multiple sugar-binding transport system permease protein MsmG [K10119]
AHiyo4_44550: trehalose/maltose-binding protein MalE [K10227]
AHiyo4_44530: probable ABC transporter permease protein y4oQ [K10228]
AHiyo4_44520: probable ABC transporter permease protein y4oR [K10229]
AHiyo4_05200: alpha-glucosides-binding periplasmic protein AglE [K10232]
AHiyo4_05210: alpha-glucoside transport system permease protein AglF [K10233]
AHiyo4_05220: alpha-glucoside transport system permease protein AglG [K10234]
AHiyo4_07050: lipoprotein LipO [K17318]
AHiyo4_07030: uncharacterized multiple-sugar transport system permease YteP [K17319]
AHiyo4_07040: probable ABC transporter permease protein YtcP [K17320]
AHiyo4_12820: xylose transport system permease protein XylH [K10547]
AHiyo4_12840: L-arabinose transport ATP-binding protein AraG [K10548; EC 7.5.2.-]
AHiyo4_13260: uncharacterized ABC transporter permease protein YufP [K23535]
AHiyo4_13270: uncharacterized ABC transporter permease protein YufP [K23536]
AHiyo4_13240: uncharacterized ABC transporter ATP-binding protein YufO [K23537]
AHiyo4_13250: uncharacterized ABC transporter ATP-binding protein YufO [K23537]
AHiyo4_11730: probable ABC transporter periplasmic-binding protein y4mI [K10439]
AHiyo4_34650: D-ribose-binding protein [K10439]
AHiyo4_11770: ribose transport system permease protein RbsC [K10440]
AHiyo4_34660: ribose transport system permease protein RbsC [K10440]
AHiyo4_11740: putative ribose/galactose/methyl galactoside import ATP-binding protein 2 [K10441; EC 7.5.2.7]
AHiyo4_36350: sn-glycerol-3-phosphate-binding periplasmic protein UgpB [K05813]
AHiyo4_36330: sn-glycerol-3-phosphate transport system permease protein UgpA [K05814]
AHiyo4_36340: sn-glycerol-3-phosphate transport system permease protein UgpE [K05815]
AHiyo4_03590: phosphate-binding protein PstS 3 [K02040]
AHiyo4_03600: phosphate transport system permease protein PstC 2 [K02037]
AHiyo4_03610: phosphate transport system permease protein PstA 1 [K02038]
AHiyo4_03620: phosphate import ATP-binding protein PstB [K02036; EC 7.3.2.1]
AHiyo4_33970: glutamate-binding protein [K10005]
AHiyo4_34000: probable glutamine ABC transporter permease protein GlnM [K10006]
AHiyo4_34020: glutamate transport system permease protein GluD [K10007]
AHiyo4_33950: glutamate transport ATP-binding protein GluA [K10008; EC 7.4.2.1]
AHiyo4_13500: leucine-, isoleucine-, valine-, threonine-, and alanine-binding protein [K01999]
AHiyo4_13550: high-affinity branched-chain amino acid transport system permease protein BraD [K01997]
AHiyo4_13540: high-affinity branched-chain amino acid transport system permease protein LivM [K01998]
AHiyo4_21750: high-affinity branched-chain amino acid transport system permease protein LivM [K01998]
AHiyo4_13530: probable branched-chain amino acid transport ATP-binding protein LivG [K01995]
AHiyo4_13520: probable branched-chain amino acid transport ATP-binding protein LivF [K01996]
AHiyo4_21770: high-affinity branched-chain amino acid transport ATP-binding protein LivF [K01996]
AHiyo4_47840: aliphatic amidase expression-regulating protein [K11959]
AHiyo4_47830: high-affinity branched-chain amino acid transport system permease protein LivH [K11960]
AHiyo4_47820: high-affinity branched-chain amino acid transport system permease protein BraE [K11961]
AHiyo4_47810: high-affinity branched-chain amino acid transport ATP-binding protein BraF [K11962]
AHiyo4_47800: lipopolysaccharide export system ATP-binding protein LptB [K11963]
AHiyo4_34260: periplasmic murein peptide-binding protein [K15580]
AHiyo4_34250: putative peptide transport system permease protein BMEII0209 [K15581]
AHiyo4_34220: glutathione transport system permease protein GsiD [K15582]
AHiyo4_34210: glutathione import ATP-binding protein GsiA [K10823]
AHiyo4_50050: oligopeptide transport ATP-binding protein AppF [K10823]
AHiyo4_50070: putative peptide transport permease protein Mb1313c [K13891]
AHiyo4_49130: ferric enterobactin transport system permease protein FepG [K23187]
AHiyo4_49110: probable siderophore transport system ATP-binding protein YusV [K23188; EC 7.2.2.17, 7.2.2.-]
AHiyo4_41340: uncharacterized periplasmic iron-binding protein HI_0362 [K11601]
AHiyo4_41320: manganese transport system membrane protein MntB [K11602]
AHiyo4_41330: manganese transport system ATP-binding protein MntA [K11603; EC 7.2.2.5]
AHiyo4_23400: biotin transporter BioY [K03523]
AHiyo4_23370: energy-coupling factor transporter transmembrane protein EcfT [K16783]
AHiyo4_23390: putative ABC transporter ATP-binding protein BQ02700 [K16784; EC 7.6.2.-]
AHiyo4_48250: energy-coupling factor transporter transmembrane protein EcfT [K16785]
AHiyo4_01500: lipoprotein-releasing system ATP-binding protein LolD [K09814; EC 7.6.2.-]
AHiyo4_31940: cell division protein FtsX [K09811]
AHiyo4_31950: cell division ATP-binding protein FtsE [K09812]
AHiyo4_09820: uncharacterized ABC transporter ATP-binding protein Mb1304c [K18887]
AHiyo4_22900: uncharacterized ABC transporter ATP-binding protein Mb1304c [K18887]
AHiyo4_46370: uncharacterized ABC transporter ATP-binding protein Mb1304c [K18887]
AHiyo4_09830: uncharacterized ABC transporter ATP-binding protein Mb1303c [K18888]
AHiyo4_46360: uncharacterized ABC transporter ATP-binding protein Mb1303c [K18888]
AHiyo4_27310: macrolide export ATP-binding/permease protein MacB [K05685; EC 7.6.2.-]
AHiyo4_41290: tylosin resistance ATP-binding protein TlrC [K18230]
